Generated by getModelFromHomology using iTO977 and KEGG (ModelSEED/ModelSEEDDatabase): Reactions with no subsystem
Organism: an organism or community that the file does not name
44 reactions.

1. Yeuptake (Yeup)
   YE [external] -> 0.16282 L-glutamate [cytoplasm] + 0.012323 L-tyrosine [cytoplasm] + 0.10325 L-aspartate [cytoplasm] + 0.096127 glycine [cytoplasm] + 0.075607 L-valine [cytoplasm] + 0.050384 L-serine [cytoplasm] + 0.04701 L-threonine [cytoplasm] + 0.12345 L-alanine [cytoplasm] + 0.018662 L-histidine [cytoplasm] + 0.05008 L-isoleucine [cytoplasm] + 0.06785 L-leucine [cytoplasm] + 0.01254 L-methionine [cytoplasm] + 0.032295 L-phenylalanine [cytoplasm] + 0.037454 L-arginine [cytoplasm] + 0.00035447 L-cysteine [cytoplasm] + 0.00088354 L-tryptophan [cytoplasm] + 0.043294 L-proline [cytoplasm] + 0.065608 L-lysine [cytoplasm]

2. Yenuptake (Yenup)
   YE [external] -> 21382612965304 adenine [cytoplasm] + 338659188142805 uracil [cytoplasm] + 187439750610858 cytosine [cytoplasm] + 260074931593297 guanine [cytoplasm]

3. AAL108C, AEL247W, ADL220C, AER333C, ACL142W (comp1)
   AAL108C [cytoplasm] + AEL247W [cytoplasm] + ADL220C [cytoplasm] + AER333C [cytoplasm] + ACL142W [cytoplasm] -> AAL108C:AEL247W:ADL220C:AER333C:ACL142W [mitochondrion]

4. AAR167C, AGR103W, AFR512W, AGR323C, AER364W (comp2)
   AAR167C + AGR103W + AFR512W + AGR323C + AER364W -> AAR167C:AGR103W:AFR512W:AGR323C:AER364W  (mitochondrion)

5. AAR190W, AFR734C, ABL132W, ADL269W, ACR026W (comp3)
   AAR190W [cytoplasm] + AFR734C [cytoplasm] + ABL132W [mitochondrion] + ADL269W [cytoplasm] + ACR026W [cytoplasm] -> AAR190W:AFR734C:ABL132W:ADL269W:ACR026W [mitochondrion]

6. ABR004C, AER256C (comp4)
   ABR004C [cytoplasm] + AER256C [cytoplasm] -> ABR004C:AER256C [mitochondrion]

7. ABR009W, AGL329C (comp5)
   ABR009W [cytoplasm] + AGL329C [cytoplasm] -> ABR009W:AGL329C [mitochondrion]

8. ABR145C, AGR127C, AGR026C (comp6)
   ABR145C [cytoplasm] + AGR127C [cytoplasm] + AGR026C [cytoplasm] -> ABR145C:AGR127C:AGR026C [mitochondrion]

9. ACL021C, AFR360W (comp7)
   ACL021C + AFR360W -> ACL021C:AFR360W  (mitochondrion)

10. ACL109C, ACL131W (comp8)
   ACL109C [cytoplasm] + ACL131W [cytoplasm] -> ACL109C:ACL131W [mitochondrion]

11. ACR034W, AFR733W (comp9)
   ACR034W [cytoplasm] + AFR733W [cytoplasm] -> ACR034W:AFR733W [mitochondrion]

12. ACR202W, AFR012C, AFL169C (comp10)
   ACR202W + AFR012C + AFL169C -> ACR202W:AFR012C:AFL169C  (mitochondrion)

13. ACR254C, AAR008W (comp11)
   ACR254C [cytoplasm] + AAR008W [cytoplasm] -> ACR254C:AAR008W [mitochondrion]

14. ADL057W, AAL136C (comp12)
   ADL057W [cytoplasm] + AAL136C [cytoplasm] -> ADL057W:AAL136C [mitochondrion]

15. ADL346W, AGR382W (comp13)
   ADL346W [cytoplasm] + AGR382W [cytoplasm] -> ADL346W:AGR382W [mitochondrion]

16. ADL384W, AFR548C (comp14)
   ADL384W [mitochondrion] + AFR548C [cytoplasm] -> ADL384W:AFR548C [mitochondrion]

17. ADR006W, AFR362C (comp15)
   ADR006W [cytoplasm] + AFR362C [cytoplasm] -> ADR006W:AFR362C [mitochondrion]

18. ADR053W, AGR196W (comp16)
   ADR053W [cytoplasm] + AGR196W [cytoplasm] -> ADR053W:AGR196W [mitochondrion]

19. ADR156C, AAR140W (comp17)
   ADR156C [cytoplasm] + AAR140W [cytoplasm] -> ADR156C:AAR140W [mitochondrion]

20. ADR177C, ADR127W (comp18)
   ADR177C + ADR127W -> ADR177C:ADR127W  (mitochondrion)

21. ADR177C, ADR358W, AFL141C, ACR181C, ADR109W, AGR362C (comp19)
   ADR177C + ADR358W + AFL141C + ACR181C + ADR109W + AGR362C -> ADR177C:ADR358W:AFL141C:ACR181C:ADR109W:AGR362C  (mitochondrion)

22. ADR275W, ACR094C (comp20)
   ADR275W [cytoplasm] + ACR094C [cytoplasm] -> ADR275W:ACR094C [mitochondrion]

23. ADR396W, AAR167C, YDR019C, AGR103W, YMR189W (comp21)
   ADR396W + AAR167C + YDR019C + AGR103W + YMR189W -> ADR396W:AAR167C:YDR019C:AGR103W:YMR189W  (mitochondrion)

24. AEL067W, AMI008W, ADR208W, ABR146W, ACL199C, ACL199C, ADL124C, AFR731W, AEL121W, AAL145W, AGL059C (comp22)
   AEL067W + AMI008W + ADR208W + ABR146W + ACL199C + ACL199C + ADL124C + AFR731W + AEL121W + AAL145W + AGL059C -> AEL067W:AMI008W:ADR208W:ABR146W:ACL199C:ACL199C:ADL124C:AFR731W:AEL121W:AAL145W:AGL059C  (mitochondrion)

25. AEL268W, ACR042C, AGR384C (comp23)
   AEL268W [cytoplasm] + ACR042C [cytoplasm] + AGR384C [cytoplasm] -> AEL268W:ACR042C:AGR384C [mitochondrion]

26. AEL305C, AAL021W (comp24)
   AEL305C + AAL021W -> AEL305C:AAL021W  (mitochondrion)

27. AER091W, ACR128C (comp25)
   AER091W [peroxisome] + ACR128C [peroxisome] -> AER091W:ACR128C [mitochondrion]

28. AER103W, ADL072C, ACR108C, ABR076C (comp26)
   AER103W + ADL072C + ACR108C + ABR076C -> AER103W:ADL072C:ACR108C:ABR076C  (mitochondrion)

29. AER362W, AER401W (comp27)
   AER362W [mitochondrion] + AER401W [cytoplasm] -> AER362W:AER401W [mitochondrion]

30. AFR137C, ADL223W (comp28)
   AFR137C + ADL223W -> AFR137C:ADL223W  (mitochondrion)

31. AFR207C, ACR052W, ACL065C, AGL137W (comp29)
   AFR207C + ACR052W + ACL065C + AGL137W -> AFR207C:ACR052W:ACL065C:AGL137W  (mitochondrion)

32. AFR399W, AAL160W, ACR198W (comp30)
   AFR399W [cytoplasm] + AAL160W [cytoplasm] + ACR198W [cytoplasm] -> AFR399W:AAL160W:ACR198W [mitochondrion]

33. AFR400C, AAL121C (comp31)
   AFR400C [cytoplasm] + AAL121C [mitochondrion] -> AFR400C:AAL121C [mitochondrion]

34. AFR516W, ACR219W (comp32)
   AFR516W [cytoplasm] + ACR219W [cytoplasm] -> AFR516W:ACR219W [mitochondrion]

35. AGL103W, AAR181W, ACL147W, AFR648W, ABL132W, ADR115W, ACL162C (comp33)
   AGL103W + AAR181W + ACL147W + AFR648W + ABL132W + ADR115W + ACL162C -> AGL103W:AAR181W:ACL147W:AFR648W:ABL132W:ADR115W:ACL162C  (mitochondrion)

36. AGL200W, AFR512W, AER374C (comp34)
   AGL200W + AFR512W + AER374C -> AGL200W:AFR512W:AER374C  (mitochondrion)

37. AGL202W, AGL042W (comp35)
   AGL202W [cytoplasm] + AGL042W [cytoplasm] -> AGL202W:AGL042W [mitochondrion]

38. AGL272C, ACR021W, AEL008W, AMI006W, ACL176W, ADL380W, AEL251C, AAL065C, ACR203W, ABR169W, ACL097C, AGR295C, AGL367W_A, AMI007W, AER021C, ADL025W, ADR102W, AEL074W, AAR130C, AGL052W, ACR071W, AAL076W, ADR146C, AER146C, ADR127W (comp36)
   AGL272C + ACR021W + AEL008W + AMI006W + ACL176W + ADL380W + AEL251C + AAL065C + ACR203W + ABR169W + ACL097C + AGR295C + AGL367W_A + AMI007W + AER021C + ADL025W + ADR102W + AEL074W + AAR130C + AGL052W + ACR071W + AAL076W + ADR146C + AER146C + ADR127W -> AGL272C:ACR021W:AEL008W:AMI006W:ACL176W:ADL380W:AEL251C:AAL065C:ACR203W:ABR169W:ACL097C:AGR295C:AGL367W_A:AMI007W:AER021C:ADL025W:ADR102W:AEL074W:AAR130C:AGL052W:ACR071W:AAL076W:ADR146C:AER146C:ADR127W  (mitochondrion)

39. AGL329C, ABR009W (comp37)
   AGL329C [cytoplasm] + ABR009W [cytoplasm] -> AGL329C:ABR009W [mitochondrion]

40. AGR103W, AAR167C, AER364W (comp38)
   AGR103W + AAR167C + AER364W -> AGR103W:AAR167C:AER364W  (mitochondrion)

41. AGR167W, AFR548C (comp39)
   AGR167W [cytoplasm] + AFR548C [cytoplasm] -> AGR167W:AFR548C [mitochondrion]

42. AGR368W, AGL229C (comp40)
   AGR368W + AGL229C -> AGR368W:AGL229C  (mitochondrion)

43. AMI002W, AMI001W, AMI003W, AER063W, AFR193W, AFR196C, ACL110W, AFR360W, ADR240C, AER062C, AGL216W, ADL243W (comp41)
   AMI002W + AMI001W + AMI003W + AER063W + AFR193W + AFR196C + ACL110W + AFR360W + ADR240C + AER062C + AGL216W + ADL243W -> AMI002W:AMI001W:AMI003W:AER063W:AFR193W:AFR196C:ACL110W:AFR360W:ADR240C:AER062C:AGL216W:ADL243W  (mitochondrion)

44. AMI008W, ABR146W, AFR731W, AEL067W, ADL124C, AAL145W, AGL059C, AEL121W, AFR360W, ADR208W, ACL199C (comp42)
   AMI008W + ABR146W + AFR731W + AEL067W + ADL124C + AAL145W + AGL059C + AEL121W + AFR360W + ADR208W + ACL199C -> AMI008W:ABR146W:AFR731W:AEL067W:ADL124C:AAL145W:AGL059C:AEL121W:AFR360W:ADR208W:ACL199C  (mitochondrion)